Lactobacillus rhamnosus DSM 20021 = JCM 1136 = NBRC 3425 (Tjmoutinho/Lactobacillus): Retinol metabolism
Organism: Lacticaseibacillus rhamnosus DSM 20021 = JCM 1136 = NBRC 3425
4 reactions and 3 genes.
The model file names no subsystems; reactions are grouped by the subsystem or pathway that their identifiers have in BiGG, VMH, KEGG or MetaCyc, so a group may be only a fragment of its pathway.

- Palmitoyl-CoA + Retinol <=> CoA + Retinol palmitate in the cytosol. Palmitoyl-CoA:retinol O-acyltransferase (EC 2.3.1.76), encoded by 1423797_._7_._peg_._1401.
- Retinol + Acyl-CoA <=> CoA + H+ + Retinyl ester in the cytosol. Acyl-CoA:retinol O-acyltransferase (EC 2.3.1.76), encoded by 1423797_._7_._peg_._1401.
- NAD + Retinol <=> NADH + H+ + Retinal in the cytosol. Retinol:NAD+ oxidoreductase (EC 1.1.1.1, 1.1.1.105), encoded by 1423797_._7_._peg_._1029 or 1423797_._7_._peg_._2022.
- Palmitoyl-CoA + 11-cis-Retinol <=> CoA + 11-cis-Retinyl palmitate in the cytosol. Palmitoyl-CoA:retinol O-acyltransferase (EC 2.3.1.76), encoded by 1423797_._7_._peg_._1401.

Genes: 1423797_._7_._peg_._1401, 1423797_._7_._peg_._1029, 1423797_._7_._peg_._2022